Fatty acid biosynthesis in Escherichia coli O104 H4 str 11 02092
Subsystem of AGORA2 Escherichia coli O104 H4 str 11 02092, a genome-scale metabolic model of Escherichia coli O104 H4 str 11 02092, version 2.01. It holds 3 reactions and 2 genes.

1. 3-Hydroxy-OPC4-CoA :NAD+ Oxidoreductase
   3-Hydroxy-OPC4-CoA + NAD+ ⇌ 3-Oxo-OPC4-CoA + H+ + NADH  (cytosol)
   Genes: BAE64_RS05435 or BAE64_RS20285

2. 3-Hydroxy-OPC6-CoA:NAD+ Oxidoreductase
   3-Hydroxy-OPC6-CoA + NAD+ ⇌ 3-Oxo-OPC6-CoA + H+ + NADH  (cytosol)
   Genes: BAE64_RS05435 or BAE64_RS20285

3. 3-Hydroxy-OPC8-CoA:NAD+ Oxidoreductase
   3-Hydroxy-OPC8-CoA + NAD+ ⇌ 3-Oxo-OPC8-CoA + H+ + NADH  (cytosol)
   Genes: BAE64_RS05435 or BAE64_RS20285